One subsystem of NL_bin_6_pep (JianfengLiu1/Biohydrogen_GEMs_iMeta), a genome-scale metabolic model of an organism or community that the file does not name: 56 reactions and 38 genes.
The model file names no subsystems; reactions are grouped by the subsystem or pathway that their identifiers have in BiGG, VMH, KEGG or MetaCyc, so a group may be only a fragment of its pathway.

reaction | equation | compartment | EC | gene rule | PMID
4-amino-2-methyl-5-phosphomethylpyrimidine synthetase | 5-amino-1-(5-phospho-D-ribosyl)imidazole + H2O + NAD+ -> 4-Amino-2-methyl-5-phosphomethylpyrimidine + 2 Formate + 3 H+ + NADH | cytosol | - | - | -
Phosphomethylpyrimidine kinase | 4-Amino-2-methyl-5-phosphomethylpyrimidine + ATP -> 2-Methyl-4-amino-5-hydroxymethylpyrimidine diphosphate + ADP | cytosol | 2.7.4.7 | NL_bin_6_GM000092 | -
Thiamine-phosphate diphosphorylase | 2-Methyl-4-amino-5-hydroxymethylpyrimidine diphosphate + 4-Methyl-5-(2-phosphoethyl)-thiazole + H+ -> Diphosphate + Thiamin monophosphate | cytosol | 2.5.1.3 | - | -
Thiamine-phosphate kinase | ATP + Thiamin monophosphate -> ADP + Thiamine diphosphate | cytosol | 2.7.4.16 | - | -
Aspartate 1-decarboxylase | L-Aspartate + H+ -> Beta-Alanine + CO2 | cytosol | 4.1.1.11, 4.1.1.15 | NL_bin_6_GM000163 | -
Pantothenate synthase | Beta-Alanine + ATP + (R)-Pantoate -> AMP + H+ + (R)-Pantothenate + Diphosphate | cytosol | 6.3.2.1 | NL_bin_6_GM000162 | -
Pantothenate kinase | ATP + (R)-Pantothenate -> D-4'-Phosphopantothenate + ADP + H+ | cytosol | 2.7.1.33 | NL_bin_6_GM001109 | -
Phosphopantothenate-cysteine ligase | D-4'-Phosphopantothenate + CTP + L-Cysteine -> N-((R)-4-Phosphopantothenoyl)-L-cysteine + CMP + H+ + Diphosphate | cytosol | 6.3.2.5 | NL_bin_6_GM001151 | -
Phosphopantothenoylcysteine decarboxylase | N-((R)-4-Phosphopantothenoyl)-L-cysteine + H+ -> CO2 + Pantetheine 4'-phosphate | cytosol | 4.1.1.36 | NL_bin_6_GM001151 | -
Pantetheine-phosphate adenylyltransferase | ATP + H+ + Pantetheine 4'-phosphate -> Dephospho-CoA + Diphosphate | cytosol | 2.7.7.3 | NL_bin_6_GM000892 | -
Dephospho-CoA kinase | ATP + Dephospho-CoA -> ADP + CoA + H+ | cytosol | 2.7.1.24 | - | -
Biotin synthase | Dethiobiotin + 2 Sulfur <-> Biotin + Hydrogen sulfide | cytosol | 2.8.1.6 | NL_bin_6_GM000395 | -
3,4-Dihydroxy-2-butanone-4-phosphate synthase | D-Ribulose 5-phosphate -> 3,4-dihydroxy-2-butanone 4-phosphate + Formate | cytosol | 4.1.99.12 | NL_bin_6_GM001367 | -
Riboflavin synthase | 4-(1-D-Ribitylamino)-5-aminouracil + 3,4-dihydroxy-2-butanone 4-phosphate -> 6,7-Dimethyl-8-(1-D-ribityl)lumazine + 2 H2O + Phosphate | cytosol | 2.5.1.78, 2.5.1.9 | NL_bin_6_GM000848 or NL_bin_6_GM000911 | -
Riboflavin synthase | 2 6,7-Dimethyl-8-(1-D-ribityl)lumazine -> 4-(1-D-Ribitylamino)-5-aminouracil + Riboflavin C17H20N4O6 | cytosol | 2.5.1.9 | NL_bin_6_GM000848 or NL_bin_6_GM000911 or (NL_bin_6_GM000848 and NL_bin_6_GM000911) | -
Riboflavin kinase | ATP + Riboflavin C17H20N4O6 -> ADP + FMN C17H19N4O9P + H+ | cytosol | 2.7.1.26 | NL_bin_6_GM000157 | -
FMN adenylyltransferase | ATP + FMN C17H19N4O9P + H+ -> FAD + Diphosphate | cytosol | 2.7.7.2 | NL_bin_6_GM000157 | -
1-deoxy-D-xylulose 5-phosphate synthase | Glyceraldehyde 3-phosphate + H+ + Pyruvate -> CO2 + 1-deoxy-D-xylulose 5-phosphate | cytosol | 2.2.1.7 | NL_bin_6_GM001575 | -
1-deoxy-D-xylulose reductoisomerase | 1-deoxy-D-xylulose 5-phosphate + H+ + NADPH -> 2-C-methyl-D-erythritol 4-phosphate + NADP+ | cytosol | 1.1.1.267 | NL_bin_6_GM000036 | -
2-C-methyl-D-erythritol 4-phosphate cytidylyltransferase | 2-C-methyl-D-erythritol 4-phosphate + CTP + H+ -> 4-(cytidine 5'-diphospho)-2-C-methyl-D-erythritol + Diphosphate | cytosol | 2.7.7.60 | NL_bin_6_GM001466 | -
4-(cytidine 5'-diphospho)-2-C-methyl-D-erythritol kinase | 4-(cytidine 5'-diphospho)-2-C-methyl-D-erythritol + ATP -> 2-phospho-4-(cytidine 5'-diphospho)-2-C-methyl-D-erythritol + ADP + H+ | cytosol | 2.7.1.148 | NL_bin_6_GM001280 | -
2-C-methyl-D-erythritol 2,4-cyclodiphosphate synthase | 2-phospho-4-(cytidine 5'-diphospho)-2-C-methyl-D-erythritol -> 2-C-methyl-D-erythritol 2,4-cyclodiphosphate + CMP | cytosol | 4.6.1.12 | NL_bin_6_GM001468 | -
2C-methyl-D-erythritol 2,4 cyclodiphosphate dehydratase | 2-C-methyl-D-erythritol 2,4-cyclodiphosphate + NADH -> 1-hydroxy-2-methyl-2-(E)-butenyl 4-diphosphate + H2O + NAD+ | cytosol | - | NL_bin_6_GM001334 | -
1-hydroxy-2-methyl-2-(E)-butenyl 4-diphosphate reductase (dmpp) | 1-hydroxy-2-methyl-2-(E)-butenyl 4-diphosphate + H+ + NADH -> Dimethylallyl diphosphate + H2O + NAD+ | cytosol | 1.17.1.2 | NL_bin_6_GM000367 or NL_bin_6_GM000822 | -
Dimethylallyltranstransferase | Dimethylallyl diphosphate + Isopentenyl diphosphate -> Geranyl diphosphate + Diphosphate | cytosol | 2.5.1.1 | NL_bin_6_GM001078 or NL_bin_6_GM001339 | -
Geranyltranstransferase | Geranyl diphosphate + Isopentenyl diphosphate -> Farnesyl diphosphate + Diphosphate | cytosol | 2.5.1.10 | NL_bin_6_GM001078 or NL_bin_6_GM001339 | -
Undecaprenyl diphosphate synthase | Farnesyl diphosphate + 8 Isopentenyl diphosphate + H+ -> 8 Diphosphate + Undecaprenyl diphosphate | cytosol | 2.5.1.31 | NL_bin_6_GM000454 | -
1-hydroxy-2-methyl-2-(E)-butenyl 4-diphosphate reductase (ipdp) | 1-hydroxy-2-methyl-2-(E)-butenyl 4-diphosphate + H+ + NADH -> H2O + Isopentenyl diphosphate + NAD+ | cytosol | 1.17.1.2 | NL_bin_6_GM000367 or NL_bin_6_GM000822 | -
Thiazole phosphate synthesis | ATP + L-Cysteine + 1-deoxy-D-xylulose 5-phosphate + L-Tyrosine -> 4-Hydroxy-benzyl alcohol + 4-Methyl-5-(2-phosphoethyl)-thiazole + L-Alanine + AMP + CO2 + H2O + H+ + Diphosphate | cytosol | - | NL_bin_6_GM000408 | -
GTP cyclohydrolase I | GTP + H2O -> 2-Amino-4-hydroxy-6-(erythro-1,2,3-trihydroxypropyl)dihydropteridine triphosphate + Formate + H+ | cytosol | 3.5.4.16 | NL_bin_6_GM000385 | -
Dihydroneopterin triphosphate pyrophosphatase | 2-Amino-4-hydroxy-6-(erythro-1,2,3-trihydroxypropyl)dihydropteridine triphosphate + H2O -> Dihydroneopterin monophosphate + H+ + Diphosphate | cytosol | 3.6.1.67 | NL_bin_6_GM001385 | -
Dihydroneopterin monophosphate dephosphorylase | Dihydroneopterin monophosphate + H2O -> Dihydroneopterin + Phosphate | cytosol | 3.6.1.- | NL_bin_6_GM001385 | -
Dihydroneopterin aldolase reversible | Dihydroneopterin <-> 6-hydroxymethyl dihydropterin + Glycolaldehyde | cytosol | 4.1.2.25 | - | -
6-hydroxymethyl-dihydropterin pyrophosphokinase | 6-hydroxymethyl dihydropterin + ATP -> 6-hydroxymethyl-dihydropterin pyrophosphate + AMP + H+ | cytosol | 2.7.6.3 | NL_bin_6_GM000228 | -
Dihydropteroate synthase | 4-Aminobenzoate + 6-hydroxymethyl-dihydropterin pyrophosphate -> Dihydropteroate + Diphosphate | cytosol | 2.5.1.15 | NL_bin_6_GM000884 | -
Dihydrofolate synthase | ATP + Dihydropteroate + L-Glutamate -> ADP + 7,8-Dihydrofolate + H+ + Phosphate | cytosol | 6.3.2.12, 6.3.2.17 | NL_bin_6_GM001451 | -
Dihydrofolate reductase | 7,8-Dihydrofolate + H+ + NADPH <-> NADP+ + 5,6,7,8-Tetrahydrofolate | cytosol | 1.5.1.3 | NL_bin_6_GM000809 | -
GTP cyclohydrolase II (25drapp) | GTP + 3 H2O -> 2,5-Diamino-6-(ribosylamino)-4-(3H)-pyrimidinone 5'-phosphate + Formate + 2 H+ + Diphosphate | cytosol | 3.5.4.25 | NL_bin_6_GM001367 | -
Diaminohydroxyphosphoribosylaminopryrimidine deaminase (25drapp) | 2,5-Diamino-6-(ribosylamino)-4-(3H)-pyrimidinone 5'-phosphate + H2O + H+ -> 5-Amino-6-(5'-phosphoribosylamino)uracil + Ammonium | cytosol | 3.5.4.26 | NL_bin_6_GM001303 | -
5-amino-6-(5-phosphoribosylamino)uracil reductase | 5-Amino-6-(5'-phosphoribosylamino)uracil + H+ + NADPH -> 5-Amino-6-(5'-phosphoribitylamino)uracil + NADP+ | cytosol | 1.1.1.193 | NL_bin_6_GM001303 | -
Pyrimidine phosphatase | 5-Amino-6-(5'-phosphoribitylamino)uracil + H2O -> 4-(1-D-Ribitylamino)-5-aminouracil + Phosphate | cytosol | 3.1.3.-, 3.1.3.104 | - | -
GTP diphosphokinase | ATP + GTP -> AMP + Guanosine 3'-diphosphate 5'-triphosphate + H+ | cytosol | 2.7.6.5 | - | -
Guanosine 3'-diphosphate 5'-triphosphate 3'-diphosphatase | Guanosine 3'-diphosphate 5'-triphosphate + H2O -> GTP + Diphosphate | cytosol | 3.1.7.2 | NL_bin_6_GM001587 | -
Guanosine-5'-triphosphate,3'-diphosphate diphosphatase | Guanosine 3'-diphosphate 5'-triphosphate + H2O -> H+ + Phosphate + Guanosine 3',5'-bis(diphosphate) | cytosol | 3.6.1.11, 3.6.1.40 | - | -
Guanosine-3',5'-bis(diphosphate) 3'-diphosphatase | H2O + Guanosine 3',5'-bis(diphosphate) -> GDP + Diphosphate | cytosol | 3.1.7.2 | NL_bin_6_GM001587 | -
Lipoyl-adenylate protein ligase | Lipoyl-AMP -> AMP + Lipoate (protein bound) | cytosol | - | NL_bin_6_GM001398 | -
3-methyl-2-oxobutanoate hydroxymethyltransferase | 3-Methyl-2-oxobutanoate + H2O + 5,10-Methylenetetrahydrofolate -> 2-Dehydropantoate + 5,6,7,8-Tetrahydrofolate | cytosol | 2.1.2.11 | NL_bin_6_GM001482 | -
2-dehydropantoate 2-reductase | 2-Dehydropantoate + H+ + NADPH -> NADP+ + (R)-Pantoate | cytosol | 1.1.1.169 | - | -
NAD diphosphatase | H2O + NAD+ -> AMP + 2 H+ + NMN | cytosol | 3.6.1.22, 3.6.1.9 | NL_bin_6_GM000721 | -
NAD kinase | ATP + NAD+ -> ADP + H+ + NADP+ | cytosol | 2.7.1.23 | NL_bin_6_GM000769 | -
NAD synthase (nh3) | ATP + Deamino-NAD+ + Ammonium -> AMP + H+ + NAD+ + Diphosphate | cytosol | 6.3.1.5, 6.3.5.1 | NL_bin_6_GM001305 | -
Naphthoate synthase | O-Succinylbenzoyl-CoA -> CoA + 1,4-Dihydroxy-2-naphthoate | cytosol | 4.1.3.36 | - | -
Pyridoxine kinase | ATP + Pyridoxine -> ADP + H+ + Pyridoxine 5'-phosphate | cytosol | 2.7.1.35 | NL_bin_6_GM000092 | -
Pyridoxine 5'-phosphate oxidase | O2 + Pyridoxine 5'-phosphate -> Hydrogen peroxide + Pyridoxal 5'-phosphate | cytosol | 1.4.3.5 | - | -
Quinolinate synthase | Dihydroxyacetone phosphate + Iminoaspartate -> 2 H2O + Phosphate + Quinolinate | cytosol | 2.5.1.72 | NL_bin_6_GM001341 | -
Nicotinate-nucleotide diphosphorylase (carboxylating) | 2 H+ + 5-Phospho-alpha-D-ribose 1-diphosphate + Quinolinate -> CO2 + Nicotinate D-ribonucleotide + Diphosphate | cytosol | 2.4.2.19 | NL_bin_6_GM001394 | -

Genes: NL_bin_6_GM001303, NL_bin_6_GM000163, NL_bin_6_GM000395, NL_bin_6_GM001280, NL_bin_6_GM001367, NL_bin_6_GM000809, NL_bin_6_GM001451, NL_bin_6_GM000884, NL_bin_6_GM001078, NL_bin_6_GM001339, NL_bin_6_GM000367, NL_bin_6_GM000822, NL_bin_6_GM001385, NL_bin_6_GM000036, NL_bin_6_GM001575, NL_bin_6_GM000157, NL_bin_6_GM001587, NL_bin_6_GM000385, NL_bin_6_GM000228, NL_bin_6_GM001398, NL_bin_6_GM001334, NL_bin_6_GM001468, NL_bin_6_GM001466, NL_bin_6_GM001482, NL_bin_6_GM000721, NL_bin_6_GM000769, NL_bin_6_GM001305, NL_bin_6_GM001394, NL_bin_6_GM000162, NL_bin_6_GM000092, NL_bin_6_GM001109, NL_bin_6_GM001151, NL_bin_6_GM000892, NL_bin_6_GM001341, NL_bin_6_GM000848, NL_bin_6_GM000911, NL_bin_6_GM000408, NL_bin_6_GM000454

Subsystem: Cofactor and Prosthetic Group Biosynthesis